AGORA2 Klebsiella oxytoca E718: Purine synthesis
Organism: Klebsiella oxytoca E718
13 reactions and 12 genes.
Reactions are grouped by the subsystem they have in other AGORA2 strains.

1. adenylsuccinate lyase, EC 4.3.2.2
   N6-(1,2-Dicarboxyethyl)-AMP <-> AMP + Fumarate  (cytoplasm)
   Genes: A225_RS11610

2. adenylosuccinate lyase, EC 4.3.2.2
   (S)-2-[5-Amino-1-(5-phospho-D-ribosyl)imidazole-4-carboxamido]succinate <-> 5-Amino-1-(5-Phospho-D-ribosyl)imidazole-4-carboxamide + Fumarate  (cytoplasm)
   Genes: A225_RS11610

3. Phosphoribosylaminoimidazolecarboxamide Formyltransferase, EC 2.1.2.3
   10-Formyltetrahydrofolate + 5-Amino-1-(5-Phospho-D-ribosyl)imidazole-4-carboxamide <-> 5-Formamido-1-(5-phospho-D-ribosyl)imidazole-4-carboxamide + 5,6,7,8-Tetrahydrofolate  (cytoplasm)
   Genes: 1191061.3.248_12.peg

4. IMP Cyclohydrolase, EC 2.1.2.3, 3.5.4.10
   Water + IMP <-> 5-Formamido-1-(5-phospho-D-ribosyl)imidazole-4-carboxamide  (cytoplasm)
   Genes: 1191061.3.248_12.peg

5. Glutamine Phosphoribosyldiphosphate Amidotransferase, EC 2.4.2.14
   L-glutamine + Water + 5-Phospho-alpha-D-ribose 1-diphosphate -> L-glutamate + Diphosphate + 5-Phospho-beta-D-ribosylamine  (cytoplasm)
   Genes: 1191061.3.4206.peg

6. phosphoribosylglycinamide synthetase, EC 6.3.4.13
   ATP + Glycine + 5-Phospho-beta-D-ribosylamine -> ADP + N1-(5-Phospho-D-ribosyl)glycinamide + proton + hydrogenphosphate  (cytoplasm)
   Genes: 1191061.3.247.peg

7. phosphoribosylglycinamide formyltransferase, irreversible, EC 2.1.2.2
   10-Formyltetrahydrofolate + N1-(5-Phospho-D-ribosyl)glycinamide -> N2-Formyl-N1-(5-phospho-D-ribosyl)glycinamide + proton + 5,6,7,8-Tetrahydrofolate  (cytoplasm)
   Genes: 1191061.3.3661_4.peg or 1191061.3.4332_3.peg

8. Phosphoribosylformylglycinamidine Synthase, EC 6.3.5.3
   ATP + N2-Formyl-N1-(5-phospho-D-ribosyl)glycinamide + L-glutamine + Water -> ADP + 2-(Formamido)-N1-(5-phospho-D-ribosyl)acetamidine + L-glutamate + proton + hydrogenphosphate  (cytoplasm)
   Genes: 1191061.3.4393_5_6.peg or 1191061.3.4393_5_6.peg

9. phosphoribosylaminoimidazole synthase, EC 6.3.3.1
   ATP + 2-(Formamido)-N1-(5-phospho-D-ribosyl)acetamidine -> ADP + 5-amino-1-(5-phospho-D-ribosyl)imidazole + 2 proton + hydrogenphosphate  (cytoplasm)
   Genes: 1191061.3.4331_8.peg

10. Phosphoribosylaminoimidazole carboxylase, EC 4.1.1.21
   5-amino-1-(5-phospho-D-ribosyl)imidazole + ATP + Bicarbonate -> 5-amino-1-(5-phospho-D-ribosyl)imidazole-4-carboxylate + ADP + proton + hydrogenphosphate  (cytoplasm)
   Genes: 1191061.3.1349_15.peg

11. phosphoribosylaminoimidazolesuccinocarboxamide synthase, EC 6.3.2.6
   5-amino-1-(5-phospho-D-ribosyl)imidazole-4-carboxylate + L-aspartate + ATP -> (S)-2-[5-Amino-1-(5-phospho-D-ribosyl)imidazole-4-carboxamido]succinate + ADP + proton + hydrogenphosphate  (cytoplasm)
   Genes: 1191061.3.4317_10.peg

12. GAR transformylase-T, EC 2.1.2.-
   ATP + Formate + N1-(5-Phospho-D-ribosyl)glycinamide -> ADP + N2-Formyl-N1-(5-phospho-D-ribosyl)glycinamide + proton + hydrogenphosphate  (cytoplasm)
   Genes: A225_RS17965

13. Insosine Kinase, EC 2.7.1.73
   ATP + Inosine -> ADP + proton + IMP  (cytoplasm)
   Genes: A225_RS06530